Path2Models BMID000000141842: Propanoate metabolism
Organism: Alkaliphilus metalliredigens (strain QYMF)
13 reactions and 24 genes.
The model assigns no subsystems; reactions are grouped by the KEGG pathway of their KEGG reaction, so a group may be only a fragment of its pathway. Arrows are two-way because the pipeline did not curate directions.

reaction | equation | compartment | EC | gene rule | PMID
MNXR32735_i: beta-alanine:2-oxoglutarate aminotransferase | 3-oxopropanoate + L-glutamate ⇌ beta-alanine zwitterion + 2-oxoglutarate | intracellular | 2.6.1.19, 2.6.1.55 | Amet_0510 or Amet_0697 or MetaCyc_GI5P_714_MONOMER or MetaCyc_GI5P_527_MONOMER | -
MNXR738_i: L-Alanine:3-oxopropanoate aminotransferase | 3-oxopropanoate + L-alanine zwitterion ⇌ beta-alanine zwitterion + pyruvate | intracellular | 2.6.1.18 | Amet_0510 or Amet_0697 | -
MNXR3520_i: glycerone-phosphate phosphate-lyase (methylglyoxal-forming) | methylglyoxal + phosphate ⇌ glycerone phosphate | intracellular | 4.2.3.3 | Amet_2297 or MetaCyc_GI5P_2341_MONOMER | -
MNXR3938_i: propanoyl-CoA:formate C-propanoyltransferase | formate + propionyl-CoA(4-) ⇌ CoA + 2-oxobutanoate | intracellular | 2.3.1.54 | Amet_0506 or Amet_0584 or Amet_1986 or Amet_2211 or Amet_3836 | -
MNXR14826_i: lactoyl-CoA:propanoate CoA-transferase | (S)-lactate + propionyl-CoA(4-) ⇌ lactoyl-CoA(4-) + propionate | intracellular | 2.8.3.1 | Amet_4532 | -
MNXR8460_i: Acetyl-CoA:propanoate CoA-transferase | acetate + propionyl-CoA(4-) ⇌ acetyl-CoA(4-) + propionate | intracellular | 2.8.3.1 | Amet_4532 | -
MNXR341_i: Acetyl-CoA:acetyl-CoA C-acetyltransferase | CoA + acetoacetyl-CoA(4-) ⇌ 2 acetyl-CoA(4-) | intracellular | 2.3.1.16, 2.3.1.9 | Amet_4630 | -
MNXR340_i: Acetoacetyl-CoA:acetate CoA-transferase | acetoacetate + acetyl-CoA(4-) ⇌ acetoacetyl-CoA(4-) + acetate | intracellular | 2.8.3.8 | Amet_4246 or Amet_4247 | -
MNXR4375_i: ATP:propanoate phosphotransferase | ATP + propionate ⇌ propanoyl phosphate + ADP | intracellular | 2.7.2.1, 2.7.2.15 | Amet_2763 | -
MNXR15038_i: Propane-1,3-diol:NAD+ 1-oxidoreductase | H(+) + NADH(2-) + propanal ⇌ propan-1-ol + NAD(+) | intracellular | 1.1.1.1, 1.1.1.202 | MetaCyc_GI5P_571_MONOMER or MetaCyc_GI5P_607_MONOMER or MetaCyc_GI5P_697_MONOMER or MetaCyc_GI5P_4321_MONOMER | -
MNXR4958_i: Succinate:CoA ligase (ADP-forming) | ADP + phosphate + succinyl-CoA(5-) ⇌ CoA + succinate(2-) + ATP | intracellular | 6.2.1.4, 6.2.1.5 | Amet_0484 or Amet_0485 | -
MNXR55927_i: Succinate:CoA ligase (GDP-forming) | H(+) + CoA + succinate(2-) + GTP ⇌ GDP(2-) + phosphate + succinyl-CoA(5-) | intracellular | 6.2.1.4 | Amet_0484 or Amet_0485 | -
MNXR3604_i: (R)-Methylmalonyl-CoA CoA-carbonylmutase | succinyl-CoA(5-) ⇌ (R)-methylmalonyl-CoA(5-) | intracellular | 5.4.99.2 | Amet_4541 or Amet_4542 | -